Alanine and Aspartate Metabolism in an organism or community that the file does not name
Subsystem of YH_bin_32_pep (JianfengLiu1/Biohydrogen_GEMs_iMeta), a genome-scale metabolic model of an organism or community that the file does not name. It holds 4 reactions and 6 genes.
The model file names no subsystems; reactions are grouped by the subsystem or pathway that their identifiers have in BiGG, VMH, KEGG or MetaCyc, so a group may be only a fragment of its pathway.

reaction | equation | compartment | EC | gene rule | PMID
ALAR: Alanine racemase | L-Alanine <=> D-Alanine | cytosol | 5.1.1.1 | YH_bin_32_GM000569 or YH_bin_32_GM000918 or YH_bin_32_GM001141 | -
ALATA_L: L-alanine transaminase | 2-Oxoglutarate + L-Alanine <=> L-Glutamate + Pyruvate | cytosol | 2.6.1.2 | YH_bin_32_GM000654 or YH_bin_32_GM002223 | -
ASPTA: Aspartate transaminase | 2-Oxoglutarate + L-Aspartate <=> L-Glutamate + Oxaloacetate | cytosol | 2.6.1.1 | YH_bin_32_GM000659 | -
ASNS3: Asparagine synthetase | L-Aspartate + ATP + Ammonia => ADP + L-Asparagine + Phosphate | cytosol | - | - | -